Pathway: Biosynthesis of secondary metabolites - Phytophthora infestans (part 1 of 2)
KEGG pathway pif01110
Organism: Phytophthora infestans (Eukaryotes > Protists > Stramenopiles > Oomycetes)
Projected from a reference pathway through KEGG orthologs, so not all of it need apply to this organism.
Class: Pathway map

## Shikimate pathway, phosphoenolpyruvate + erythrose-4P => chorismate (module M00022, complete in this genome)
1) Phosphoenolpyruvate + D-Erythrose 4-phosphate <=> 2-Dehydro-3-deoxy-D-arabino-heptonate 7-phosphate. Phosphoenolpyruvate + D-Erythrose 4-phosphate + H2O <=> 2-Dehydro-3-deoxy-D-arabino-heptonate 7-phosphate + Orthophosphate (R01826, EC 2.5.1.54). Catalysed by 3-deoxy-7-phosphoheptulonate synthase: PITG_01768, PITG_06518, PITG_19096.
2) 2-Dehydro-3-deoxy-D-arabino-heptonate 7-phosphate <=> 3-Dehydroquinate. 2-Dehydro-3-deoxy-D-arabino-heptonate 7-phosphate <=> 3-Dehydroquinate + Orthophosphate (R03083, EC 4.2.3.4). Catalysed by pentafunctional AROM polypeptide: PITG_17925.
3) 3-Dehydroquinate <=> 3-Dehydroshikimate. 3-Dehydroquinate <=> 3-Dehydroshikimate + H2O (R03084, EC 4.2.1.10). Catalysed by pentafunctional AROM polypeptide: PITG_17925.
4) 3-Dehydroshikimate <=> Shikimate. Shikimate + NADP+ <=> 3-Dehydroshikimate + NADPH + H+ (R02413, EC 1.1.1.25). Catalysed by pentafunctional AROM polypeptide: PITG_17925.
5) Shikimate <=> Shikimate 3-phosphate. ATP + Shikimate <=> ADP + Shikimate 3-phosphate (R02412, EC 2.7.1.71). Catalysed by pentafunctional AROM polypeptide: PITG_17925.
6) Shikimate 3-phosphate <=> 5-O-(1-Carboxyvinyl)-3-phosphoshikimate. Phosphoenolpyruvate + Shikimate 3-phosphate <=> Orthophosphate + 5-O-(1-Carboxyvinyl)-3-phosphoshikimate (R03460, EC 2.5.1.19). Catalysed by pentafunctional AROM polypeptide: PITG_17925.
7) 5-O-(1-Carboxyvinyl)-3-phosphoshikimate <=> Chorismate. 5-O-(1-Carboxyvinyl)-3-phosphoshikimate <=> Chorismate + Orthophosphate (R01714, EC 4.2.3.5). Catalysed by chorismate synthase: PITG_01769.

## Glyoxylate cycle (module M00012, complete in this genome)
1) Acetyl-CoA + Oxaloacetate <=> Citrate. Citrate + CoA <=> Acetyl-CoA + H2O + Oxaloacetate (R00351, EC 2.3.3.1). Catalysed by citrate synthase: PITG_02049.
2) Citrate <=> cis-Aconitate. Citrate <=> cis-Aconitate + H2O (R01325, EC 4.2.1.3). Catalysed by aconitate hydratase: PITG_18048.
3) cis-Aconitate <=> Isocitrate. Isocitrate <=> cis-Aconitate + H2O (R01900, EC 4.2.1.3). Catalysed by aconitate hydratase: PITG_18048.
4) Isocitrate <=> Glyoxylate. Isocitrate <=> Succinate + Glyoxylate (R00479, EC 4.1.3.1). Catalysed by isocitrate/methylisocitrate lyase: PITG_07027.
5) Acetyl-CoA + Glyoxylate <=> (S)-Malate. (S)-Malate + CoA <=> Acetyl-CoA + H2O + Glyoxylate (R00472, EC 2.3.3.9). Catalysed by malate synthase: PITG_03440, PITG_03441, PITG_21117.
6) (S)-Malate <=> Oxaloacetate. (S)-Malate + NAD+ <=> Oxaloacetate + NADH + H+ (R00342, EC 1.1.1.37). Catalysed by malate dehydrogenase: PITG_15476; malate dehydrogenase: PITG_13614.

## C10-C20 isoprenoid biosynthesis, non-plant eukaryotes (module M00367, complete in this genome)
1) Dimethylallyl diphosphate + Isopentenyl diphosphate <=> Geranyl diphosphate. Dimethylallyl diphosphate + Isopentenyl diphosphate <=> Diphosphate + Geranyl diphosphate (R01658, EC 2.5.1.1). Catalysed by farnesyl diphosphate synthase: PITG_10990; geranylgeranyl diphosphate synthase, type III: PITG_13077.
2) Geranyl diphosphate + Isopentenyl diphosphate <=> trans,trans-Farnesyl diphosphate. Geranyl diphosphate + Isopentenyl diphosphate <=> Diphosphate + trans,trans-Farnesyl diphosphate (R02003, EC 2.5.1.10). Catalysed by farnesyl diphosphate synthase: PITG_10990; geranylgeranyl diphosphate synthase, type III: PITG_13077.
3) trans,trans-Farnesyl diphosphate + Isopentenyl diphosphate <=> Geranylgeranyl diphosphate. trans,trans-Farnesyl diphosphate + Isopentenyl diphosphate <=> Diphosphate + Geranylgeranyl diphosphate (R02061, EC 2.5.1.29). Catalysed by geranylgeranyl diphosphate synthase, type III: PITG_13077.

## Valine/isoleucine biosynthesis, pyruvate => valine / 2-oxobutanoate => isoleucine (module M00019, partly present)
1) Pyruvate <=> (S)-2-Acetolactate. (S)-2-Acetolactate + CO2 <=> 2 Pyruvate (R00226, EC 2.2.1.6). Catalysed by acetolactate synthase I/II/III large subunit: PITG_02740.
2) (S)-2-Acetolactate <=> 3-Hydroxy-3-methyl-2-oxobutanoic acid (R05071, EC 1.1.1.86). Catalysed by ketol-acid reductoisomerase: PITG_02925.
3) 3-Hydroxy-3-methyl-2-oxobutanoic acid <=> (R)-2,3-Dihydroxy-3-methylbutanoate. (R)-2,3-Dihydroxy-3-methylbutanoate + NADP+ <=> 3-Hydroxy-3-methyl-2-oxobutanoic acid + NADPH + H+ (R04440, EC 1.1.1.86). Catalysed by ketol-acid reductoisomerase: PITG_02925.
  Alternative to steps 2-3: (S)-2-Acetolactate => (R)-2,3-Dihydroxy-3-methylbutanoate. (R)-2,3-Dihydroxy-3-methylbutanoate + NADP+ <=> (S)-2-Acetolactate + NADPH + H+ (R04439, EC 1.1.1.86). Catalysed by ketol-acid reductoisomerase: PITG_02925.
4) (R)-2,3-Dihydroxy-3-methylbutanoate <=> 3-Methyl-2-oxobutanoic acid. (R)-2,3-Dihydroxy-3-methylbutanoate <=> 3-Methyl-2-oxobutanoic acid + H2O (R04441, EC 4.2.1.9). Catalysed by dihydroxy-acid dehydratase: PITG_20759, PITG_22685.
5) 3-Methyl-2-oxobutanoic acid <=> L-Valine. L-Valine + 2-Oxoglutarate <=> 3-Methyl-2-oxobutanoic acid + L-Glutamate (R01214, EC 2.6.1.42). Catalysed by branched-chain amino acid aminotransferase: PITG_15449.
6) New starting compound: 2-Oxobutanoate <=> (S)-2-Aceto-2-hydroxybutanoate. Pyruvate + 2-Oxobutanoate <=> (S)-2-Aceto-2-hydroxybutanoate + CO2 (R08648, EC 2.2.1.6). Catalysed by acetolactate synthase I/II/III large subunit: PITG_02740.
7) (S)-2-Aceto-2-hydroxybutanoate <=> (R)-3-Hydroxy-3-methyl-2-oxopentanoate (R05069, EC 1.1.1.86). Catalysed by ketol-acid reductoisomerase: PITG_02925.
8) (R)-3-Hydroxy-3-methyl-2-oxopentanoate <=> (R)-2,3-Dihydroxy-3-methylpentanoate. (R)-2,3-Dihydroxy-3-methylpentanoate + NADP+ <=> (R)-3-Hydroxy-3-methyl-2-oxopentanoate + NADPH + H+ (R05068, EC 1.1.1.86). Catalysed by ketol-acid reductoisomerase: PITG_02925.
9) (R)-2,3-Dihydroxy-3-methylpentanoate <=> (S)-3-Methyl-2-oxopentanoic acid. (R)-2,3-Dihydroxy-3-methylpentanoate <=> (S)-3-Methyl-2-oxopentanoic acid + H2O (R05070, EC 4.2.1.9). Catalysed by dihydroxy-acid dehydratase: PITG_20759, PITG_22685.
10) (S)-3-Methyl-2-oxopentanoic acid <=> L-Isoleucine. L-Isoleucine + 2-Oxoglutarate <=> (S)-3-Methyl-2-oxopentanoic acid + L-Glutamate (R02199, EC 2.6.1.42). Catalysed by branched-chain amino acid aminotransferase: PITG_15449.

## Photorespiration (module M00532, partly present)
1) D-Ribulose 1,5-bisphosphate <=> 2-Phosphoglycolate + 3-Phospho-D-glycerate. Reaction R03140. No gene is listed for this step.
2) 2-Phosphoglycolate <=> Glycolate. Reaction R01334. No gene is listed for this step.
3) Glycolate + Oxygen <=> Glyoxylate + Hydrogen peroxide (R00475, EC 1.1.3.15). Catalysed by (S)-2-hydroxy-acid oxidase: PITG_07790, PITG_22840.
4) Hydrogen peroxide <=> Oxygen. 2 Hydrogen peroxide <=> Oxygen + 2 H2O (R00009, EC 1.11.1.6). Catalysed by catalase: PITG_15248, PITG_15292.
5) From the product of step 3: Glyoxylate + L-Glutamate <=> 2-Oxoglutarate + Glycine. Glycine + 2-Oxoglutarate <=> Glyoxylate + L-Glutamate (R00372, EC 2.6.1.44). Catalysed by alanine-glyoxylate transaminase / serine-glyoxylate transaminase / serine-pyruvate transaminase: PITG_11474.
  Alternative to step 5: Glyoxylate => Glycine. L-Alanine + Glyoxylate <=> Pyruvate + Glycine (R00369, EC 2.6.1.44). Catalysed by alanine-glyoxylate transaminase / serine-glyoxylate transaminase / serine-pyruvate transaminase: PITG_11474.
6) Glycine <=> L-Serine. 5,10-Methylenetetrahydrofolate + Glycine + H2O <=> Tetrahydrofolate + L-Serine (R00945, EC 2.1.2.1). Catalysed by glycine hydroxymethyltransferase: PITG_06427, PITG_14696.
7) L-Serine + Glyoxylate <=> Hydroxypyruvate + Glycine (R00588, EC 2.6.1.45). Catalysed by alanine-glyoxylate transaminase / serine-glyoxylate transaminase / serine-pyruvate transaminase: PITG_11474.
8) Hydroxypyruvate <=> D-Glycerate. D-Glycerate + NAD+ <=> Hydroxypyruvate + NADH + H+ (R01388, EC 1.1.1.81). Catalysed by glyoxylate/hydroxypyruvate reductase: PITG_04031, PITG_21053. Alternatively: D-Glycerate + NADP+ <=> Hydroxypyruvate + NADPH + H+ (R01392, EC 1.1.1.79, 1.1.1.81). Catalysed by glyoxylate/hydroxypyruvate reductase: PITG_04031, PITG_21053.
9) D-Glycerate <=> 3-Phospho-D-glycerate. ATP + D-Glycerate <=> ADP + 3-Phospho-D-glycerate (R01514, EC 2.7.1.31). Catalysed by D-glycerate 3-kinase: PITG_03827.
10) From the product of step 7: Glycine <=> Ammonia. Glycine + Tetrahydrofolate + NAD+ <=> 5,10-Methylenetetrahydrofolate + Ammonia + CO2 + NADH + H+ (R01221, EC 1.4.1.27). Catalysed by glycine cleavage system P protein (glycine dehydrogenase): PITG_15850; dihydrolipoyl dehydrogenase: PITG_15359, PITG_18935; glycine cleavage system T protein (aminomethyltransferase): PITG_15321; glycine cleavage system H protein: PITG_10858.

## Histidine biosynthesis, PRPP => histidine (module M00026, partly present)
1) 5-Phospho-alpha-D-ribose 1-diphosphate <=> 1-(5-Phospho-D-ribosyl)-ATP. 1-(5-Phospho-D-ribosyl)-ATP + Diphosphate <=> ATP + 5-Phospho-alpha-D-ribose 1-diphosphate (R01071, EC 2.4.2.17). Catalysed by ATP phosphoribosyltransferase: PITG_09582, PITG_09640.
2) 1-(5-Phospho-D-ribosyl)-ATP <=> Phosphoribosyl-AMP. 1-(5-Phospho-D-ribosyl)-ATP + H2O <=> Phosphoribosyl-AMP + Diphosphate (R04035, EC 3.6.1.31). Catalysed by phosphoribosyl-ATP pyrophosphohydrolase / phosphoribosyl-AMP cyclohydrolase / histidinol dehydrogenase: PITG_09698.
3) Phosphoribosyl-AMP <=> 5-(5-Phospho-D-ribosylaminoformimino)-1-(5-phosphoribosyl)-imidazole-4-carboxamide. Phosphoribosyl-AMP + H2O <=> 5-(5-Phospho-D-ribosylaminoformimino)-1-(5-phosphoribosyl)-imidazole-4-carboxamide (R04037, EC 3.5.4.19). Catalysed by phosphoribosyl-ATP pyrophosphohydrolase / phosphoribosyl-AMP cyclohydrolase / histidinol dehydrogenase: PITG_09698.
4) 5-(5-Phospho-D-ribosylaminoformimino)-1-(5-phosphoribosyl)-imidazole-4-carboxamide <=> N-(5'-Phospho-D-1'-ribulosylformimino)-5-amino-1-(5''-phospho-D-ribosyl)-4-imidazolecarboxamide (R04640, EC 5.3.1.16). Catalysed by phosphoribosylformimino-5-aminoimidazole carboxamide ribotide isomerase: PITG_14634.
5) N-(5'-Phospho-D-1'-ribulosylformimino)-5-amino-1-(5''-phospho-D-ribosyl)-4-imidazolecarboxamide <=> D-erythro-1-(Imidazol-4-yl)glycerol 3-phosphate. N-(5'-Phospho-D-1'-ribulosylformimino)-5-amino-1-(5''-phospho-D-ribosyl)-4-imidazolecarboxamide + L-Glutamine <=> D-erythro-1-(Imidazol-4-yl)glycerol 3-phosphate + 1-(5'-Phosphoribosyl)-5-amino-4-imidazolecarboxamide + L-Glutamate (R04558, EC 4.3.2.10). Catalysed by imidazole glycerol-phosphate synthase: PITG_05245.
6) D-erythro-1-(Imidazol-4-yl)glycerol 3-phosphate <=> 3-(Imidazol-4-yl)-2-oxopropyl phosphate. Reaction R03457. No gene is listed for this step.
7) 3-(Imidazol-4-yl)-2-oxopropyl phosphate <=> L-Histidinol phosphate. L-Histidinol phosphate + 2-Oxoglutarate <=> 3-(Imidazol-4-yl)-2-oxopropyl phosphate + L-Glutamate (R03243, EC 2.6.1.9). Catalysed by histidinol-phosphate aminotransferase: PITG_03620.
8) L-Histidinol phosphate <=> L-Histidinol. Reaction R03013. No gene is listed for this step.
9) L-Histidinol <=> L-Histidinal. L-Histidinol + NAD+ <=> L-Histidinal + NADH + H+ (R03012, EC 1.1.1.23). Catalysed by phosphoribosyl-ATP pyrophosphohydrolase / phosphoribosyl-AMP cyclohydrolase / histidinol dehydrogenase: PITG_09698.
10) L-Histidinal <=> L-Histidine. L-Histidinal + H2O + NAD+ <=> L-Histidine + NADH + H+ (R01163, EC 1.1.1.23). Catalysed by phosphoribosyl-ATP pyrophosphohydrolase / phosphoribosyl-AMP cyclohydrolase / histidinol dehydrogenase: PITG_09698.

## Heme biosynthesis, plants and bacteria, glutamate => heme (module M00121, partly present)
1) L-Glutamate <=> L-Glutamyl-tRNA(Glu). tRNA(Glu) + L-Glutamate + ATP <=> L-Glutamyl-tRNA(Glu) + Diphosphate + AMP (R05578, EC 6.1.1.17). Catalysed by glutamyl-tRNA synthetase: PITG_05649, PITG_14456.
2) L-Glutamyl-tRNA(Glu) <=> (S)-4-Amino-5-oxopentanoate. Reaction R04109. No gene is listed for this step.
3) (S)-4-Amino-5-oxopentanoate <=> 5-Aminolevulinate. Reaction R02272. No gene is listed for this step.
4) 5-Aminolevulinate <=> Porphobilinogen. 2 5-Aminolevulinate <=> Porphobilinogen + 2 H2O (R00036, EC 4.2.1.24). Catalysed by porphobilinogen synthase: PITG_13832.
5) Porphobilinogen <=> Hydroxymethylbilane. 4 Porphobilinogen + H2O <=> Hydroxymethylbilane + 4 Ammonia (R00084, EC 2.5.1.61). Catalysed by hydroxymethylbilane synthase: PITG_12930.
6) Hydroxymethylbilane <=> Uroporphyrinogen III. Hydroxymethylbilane <=> Uroporphyrinogen III + H2O (R03165, EC 4.2.1.75). Catalysed by uroporphyrinogen-III synthase: PITG_10080.
7) Uroporphyrinogen III <=> Coproporphyrinogen III. Uroporphyrinogen III <=> Coproporphyrinogen III + 4 CO2 (R03197, EC 4.1.1.37). Catalysed by uroporphyrinogen decarboxylase: PITG_00566.
8) Coproporphyrinogen III <=> Protoporphyrinogen IX. Coproporphyrinogen III + Oxygen <=> Protoporphyrinogen IX + 2 CO2 + 2 H2O (R03220, EC 1.3.3.3). Catalysed by coproporphyrinogen III oxidase: PITG_18296, PITG_18298.
9) Protoporphyrinogen IX <=> Protoporphyrin. Protoporphyrinogen IX + 3 Oxygen <=> Protoporphyrin + 3 Hydrogen peroxide (R03222, EC 1.3.3.4). Catalysed by protoporphyrinogen/coproporphyrinogen III oxidase: PITG_01514.
10) Protoporphyrin <=> Heme. Protoporphyrin + Fe2+ <=> Heme + 2 H+ (R00310, EC 4.98.1.1). Catalysed by protoporphyrin/coproporphyrin ferrochelatase: PITG_14808.

## C5 isoprenoid biosynthesis, mevalonate pathway (module M00095, partly present)
1) Acetyl-CoA <=> Acetoacetyl-CoA. 2 Acetyl-CoA <=> CoA + Acetoacetyl-CoA (R00238, EC 2.3.1.16, 2.3.1.9). Catalysed by acetyl-CoA C-acetyltransferase: PITG_01783; acetyl-CoA acyltransferase 2: PITG_07197; acetyl-CoA acyltransferase: PITG_01208; acetyl-CoA acyltransferase 1: PITG_07953.
2) Acetoacetyl-CoA + Acetyl-CoA <=> (S)-3-Hydroxy-3-methylglutaryl-CoA. (S)-3-Hydroxy-3-methylglutaryl-CoA + CoA <=> Acetyl-CoA + H2O + Acetoacetyl-CoA (R01978, EC 2.3.3.10). Catalysed by hydroxymethylglutaryl-CoA synthase: PITG_12495, PITG_21214.
3) (S)-3-Hydroxy-3-methylglutaryl-CoA <=> (R)-Mevalonate. Reaction R02082. No gene is listed for this step.
4) (R)-Mevalonate <=> (R)-5-Phosphomevalonate. ATP + (R)-Mevalonate <=> ADP + (R)-5-Phosphomevalonate (R02245, EC 2.7.1.36). Catalysed by mevalonate kinase: PITG_11028.
5) (R)-5-Phosphomevalonate <=> (R)-5-Diphosphomevalonate. ATP + (R)-5-Phosphomevalonate <=> ADP + (R)-5-Diphosphomevalonate (R03245, EC 2.7.4.2). Catalysed by phosphomevalonate kinase: PITG_03270.
6) (R)-5-Diphosphomevalonate <=> Isopentenyl diphosphate. ATP + (R)-5-Diphosphomevalonate <=> ADP + Orthophosphate + Isopentenyl diphosphate + CO2 (R01121, EC 4.1.1.33). Catalysed by diphosphomevalonate decarboxylase: PITG_15778.
7) Isopentenyl diphosphate <=> Dimethylallyl diphosphate (R01123, EC 5.3.3.2). Catalysed by isopentenyl-diphosphate Delta-isomerase: PITG_16665.

## Tryptophan biosynthesis, chorismate => tryptophan (module M00023, partly present)
1) Chorismate <=> Anthranilate. Chorismate + Ammonia <=> Anthranilate + Pyruvate + H2O (R00985, EC 4.1.3.27). Catalysed by anthranilate synthase component I: PITG_01711; anthranilate synthase / indole-3-glycerol phosphate synthase / phosphoribosylanthranilate isomerase: PITG_05318. Alternatively: Chorismate + L-Glutamine <=> Anthranilate + Pyruvate + L-Glutamate (R00986, EC 4.1.3.27). Catalysed by anthranilate synthase component I: PITG_01711; anthranilate synthase / indole-3-glycerol phosphate synthase / phosphoribosylanthranilate isomerase: PITG_05318.
2) Anthranilate <=> N-(5-Phospho-D-ribosyl)anthranilate. N-(5-Phospho-D-ribosyl)anthranilate + Diphosphate <=> Anthranilate + 5-Phospho-alpha-D-ribose 1-diphosphate (R01073, EC 2.4.2.18). Catalysed by anthranilate phosphoribosyltransferase: PITG_17032.
3) N-(5-Phospho-D-ribosyl)anthranilate <=> 1-(2-Carboxyphenylamino)-1-deoxy-D-ribulose 5-phosphate (R03509, EC 5.3.1.24). Catalysed by anthranilate synthase / indole-3-glycerol phosphate synthase / phosphoribosylanthranilate isomerase: PITG_05318.
4) 1-(2-Carboxyphenylamino)-1-deoxy-D-ribulose 5-phosphate <=> Indoleglycerol phosphate. 1-(2-Carboxyphenylamino)-1-deoxy-D-ribulose 5-phosphate <=> Indoleglycerol phosphate + CO2 + H2O (R03508, EC 4.1.1.48). Catalysed by anthranilate synthase / indole-3-glycerol phosphate synthase / phosphoribosylanthranilate isomerase: PITG_05318.
5) Indoleglycerol phosphate <=> L-Tryptophan. Reaction R02722. No gene is listed for this step.

## Riboflavin biosynthesis, plants and bacteria, GTP => riboflavin/FMN/FAD (module M00125, partly present)
1) GTP <=> 2,5-Diamino-6-(5-phospho-D-ribosylamino)pyrimidin-4(3H)-one. GTP + 4 H2O <=> Formate + 2,5-Diamino-6-(5-phospho-D-ribosylamino)pyrimidin-4(3H)-one + 2 Orthophosphate (R00425, EC 3.5.4.25). Catalysed by 3,4-dihydroxy 2-butanone 4-phosphate synthase / GTP cyclohydrolase II: PITG_14918.
2) 2,5-Diamino-6-(5-phospho-D-ribosylamino)pyrimidin-4(3H)-one <=> 5-Amino-6-(5'-phosphoribosylamino)uracil. Reaction R03459. No gene is listed for this step.
3) 5-Amino-6-(5'-phosphoribosylamino)uracil <=> 5-Amino-6-(5'-phospho-D-ribitylamino)uracil. Reaction R03458. No gene is listed for this step.
4) 5-Amino-6-(5'-phospho-D-ribitylamino)uracil <=> 5-Amino-6-(1-D-ribitylamino)uracil. Reaction R07280. No gene is listed for this step.
5) New starting compound: D-Ribulose 5-phosphate <=> L-3,4-Dihydroxybutan-2-one 4-phosphate. D-Ribulose 5-phosphate <=> L-3,4-Dihydroxybutan-2-one 4-phosphate + Formate (R07281, EC 4.1.99.12). Catalysed by 3,4-dihydroxy 2-butanone 4-phosphate synthase / GTP cyclohydrolase II: PITG_14918.
6) 5-Amino-6-(1-D-ribitylamino)uracil + L-3,4-Dihydroxybutan-2-one 4-phosphate <=> 6,7-Dimethyl-8-(D-ribityl)lumazine. 5-Amino-6-(1-D-ribitylamino)uracil + L-3,4-Dihydroxybutan-2-one 4-phosphate <=> 6,7-Dimethyl-8-(D-ribityl)lumazine + 2 H2O + Orthophosphate (R04457, EC 2.5.1.78). Catalysed by 6,7-dimethyl-8-ribityllumazine synthase: PITG_15629, PITG_17133.
7) 6,7-Dimethyl-8-(D-ribityl)lumazine <=> Riboflavin. 2 6,7-Dimethyl-8-(D-ribityl)lumazine <=> Riboflavin + 5-Amino-6-(1-D-ribitylamino)uracil (R00066, EC 2.5.1.9). Catalysed by riboflavin synthase: PITG_16024.
8) Riboflavin <=> FMN. ATP + Riboflavin <=> ADP + FMN (R00549, EC 2.7.1.26). Catalysed by riboflavin kinase: PITG_06845.
9) FMN <=> FAD. Reaction R00161. No gene is listed for this step.

## Pantothenate biosynthesis, valine/L-aspartate => pantothenate (module M00119, partly present)
1) L-Valine <=> 3-Methyl-2-oxobutanoic acid. Reaction R01214 (PITG_15449), as in step 5 of module M00019.
2) 3-Methyl-2-oxobutanoic acid <=> 2-Dehydropantoate. 5,10-Methylenetetrahydrofolate + 3-Methyl-2-oxobutanoic acid + H2O <=> Tetrahydrofolate + 2-Dehydropantoate (R01226, EC 2.1.2.11). Catalysed by 3-methyl-2-oxobutanoate hydroxymethyltransferase: PITG_08669.
3) 2-Dehydropantoate <=> (R)-Pantoate. (R)-Pantoate + NADP+ <=> 2-Dehydropantoate + NADPH + H+ (R02472, EC 1.1.1.169). Catalysed by 2-dehydropantoate 2-reductase: PITG_08805.
4) New starting compound: L-Aspartate <=> beta-Alanine. L-Aspartate <=> beta-Alanine + CO2 (R00489, EC 4.1.1.15). Catalysed by glutamate decarboxylase: PITG_02594.
5) (R)-Pantoate + beta-Alanine <=> Pantothenate. ATP + (R)-Pantoate + beta-Alanine <=> AMP + Diphosphate + Pantothenate (R02473, EC 6.3.2.1). Catalysed by pantoate--beta-alanine ligase: PITG_10519.

## Threonine biosynthesis, aspartate => homoserine => threonine (module M00018, partly present)
1) L-Aspartate <=> 4-Phospho-L-aspartate. ATP + L-Aspartate <=> ADP + 4-Phospho-L-aspartate (R00480, EC 2.7.2.4). Catalysed by bifunctional aspartokinase / homoserine dehydrogenase 1: PITG_12514.
2) 4-Phospho-L-aspartate <=> L-Aspartate 4-semialdehyde. Reaction R02291. No gene is listed for this step.
3) L-Aspartate 4-semialdehyde <=> L-Homoserine. L-Homoserine + NAD+ <=> L-Aspartate 4-semialdehyde + NADH + H+ (R01773, EC 1.1.1.3). Catalysed by bifunctional aspartokinase / homoserine dehydrogenase 1: PITG_12514. Alternatively: L-Homoserine + NADP+ <=> L-Aspartate 4-semialdehyde + NADPH + H+ (R01775, EC 1.1.1.3). Catalysed by bifunctional aspartokinase / homoserine dehydrogenase 1: PITG_12514.
4) L-Homoserine <=> O-Phospho-L-homoserine. ATP + L-Homoserine <=> ADP + O-Phospho-L-homoserine (R01771, EC 2.7.1.39). Catalysed by homoserine kinase: PITG_02198.
5) O-Phospho-L-homoserine <=> L-Threonine. O-Phospho-L-homoserine + H2O <=> L-Threonine + Orthophosphate (R01466, EC 4.2.3.1). Catalysed by threonine synthase: PITG_13139.

## Ornithine-ammonia cycle (module M00978, partly present)
1) Ammonia <=> L-Glutamine. ATP + L-Glutamate + Ammonia <=> ADP + Orthophosphate + L-Glutamine (R00253, EC 6.3.1.2). Catalysed by glutamine synthetase: PITG_14179, PITG_14180.
2) L-Glutamine <=> Carbamoyl phosphate. Reaction R00575. No gene is listed for this step.
3) Carbamoyl phosphate <=> L-Citrulline. Reaction R01398. No gene is listed for this step.
4) L-Citrulline <=> N-(L-Arginino)succinate. ATP + L-Citrulline + L-Aspartate <=> AMP + Diphosphate + N-(L-Arginino)succinate (R01954, EC 6.3.4.5). Catalysed by argininosuccinate synthase: PITG_05374.
5) N-(L-Arginino)succinate <=> L-Arginine. N-(L-Arginino)succinate <=> Fumarate + L-Arginine (R01086, EC 4.3.2.1). Catalysed by argininosuccinate lyase: PITG_17786.
6) L-Arginine <=> CO2 + Ammonia. Reaction R13308. No gene is listed for this step.

## Tyrosine biosynthesis, chorismate => arogenate => tyrosine (module M00040, partly present)
1) Chorismate <=> Prephenate (R01715, EC 5.4.99.5). Catalysed by chorismate mutase: PITG_01245.
2) Prephenate <=> L-Arogenate. Oxaloacetate + L-Arogenate <=> L-Aspartate + Prephenate (R01731, EC 2.6.1.78). Catalysed by bifunctional aspartate aminotransferase and glutamate/aspartate-prephenate aminotransferase: PITG_01188, PITG_01195.
3) L-Arogenate <=> L-Tyrosine. Reaction R00732 or R00733. No gene is listed for this step.

## Further reactions
  Delta7-Avenasterol <=> 5-Dehydroavenasterol. Delta7-Avenasterol + 2 Ferrocytochrome b5 + Oxygen + 2 H+ <=> 5-Dehydroavenasterol + 2 Ferricytochrome b5 + 2 H2O (R07486, EC 1.14.19.20). Catalysed by Delta7-sterol 5-desaturase: PITG_21426.
  5-Dehydroavenasterol <=> Isofucosterol (R07487, EC 1.3.1.21). Catalysed by 7-dehydrocholesterol reductase: PITG_13128.
  Episterol <=> 5-Dehydroepisterol. Episterol + 2 Ferrocytochrome b5 + Oxygen + 2 H+ <=> 5-Dehydroepisterol + 2 Ferricytochrome b5 + 2 H2O (R07491, EC 1.14.19.20). Catalysed by Delta7-sterol 5-desaturase: PITG_21426.
  5-Dehydroepisterol <=> 24-Methylenecholesterol (R07492, EC 1.3.1.21). Catalysed by 7-dehydrocholesterol reductase: PITG_13128.
  OPC8-CoA <=> trans-2-Enoyl-OPC8-CoA. OPC8-CoA + FAD <=> trans-2-Enoyl-OPC8-CoA + FADH2 (R07888, EC 1.3.3.6). Catalysed by acyl-CoA oxidase: PITG_05485, PITG_05486, PITG_06755, PITG_10305, PITG_10309, PITG_10430, PITG_10437, PITG_10443, PITG_19252.
  3-Oxo-OPC8-CoA <=> OPC6-CoA. OPC6-CoA + Acetyl-CoA <=> CoA + 3-Oxo-OPC8-CoA (R07891, EC 2.3.1.16). Catalysed by acetyl-CoA acyltransferase 1: PITG_07953.
  OPC6-CoA <=> trans-2-Enoyl-OPC6-CoA. OPC6-CoA + FAD <=> trans-2-Enoyl-OPC6-CoA + FADH2 (R07892, EC 1.3.3.6). Catalysed by acyl-CoA oxidase: PITG_05485, PITG_05486, PITG_06755, PITG_10305, PITG_10309, PITG_10430, PITG_10437, PITG_10443, PITG_19252.
  3-Oxo-OPC6-CoA <=> OPC4-CoA. OPC4-CoA + Acetyl-CoA <=> CoA + 3-Oxo-OPC6-CoA (R07895, EC 2.3.1.16). Catalysed by acetyl-CoA acyltransferase 1: PITG_07953.
  OPC4-CoA <=> trans-2-Enoyl-OPC4-CoA. OPC4-CoA + FAD <=> trans-2-Enoyl-OPC4-CoA + FADH2 (R07896, EC 1.3.3.6). Catalysed by acyl-CoA oxidase: PITG_05485, PITG_05486, PITG_06755, PITG_10305, PITG_10309, PITG_10430, PITG_10437, PITG_10443, PITG_19252.
  3-Oxo-OPC4-CoA <=> (+)-7-Isojasmonic acid CoA. (+)-7-Isojasmonic acid CoA + Acetyl-CoA <=> CoA + 3-Oxo-OPC4-CoA (R07899, EC 2.3.1.16). Catalysed by acetyl-CoA acyltransferase 1: PITG_07953.
  4-Hydroxybenzoate + all-trans-Polyprenyl diphosphate <=> 4-Hydroxy-3-polyprenylbenzoate. all-trans-Polyprenyl diphosphate + 4-Hydroxybenzoate <=> 4-Hydroxy-3-polyprenylbenzoate + Diphosphate (R05000, EC 2.5.1.39). Catalysed by 4-hydroxybenzoate polyprenyltransferase: PITG_02846.
  2-Methoxy-6-all-trans-polyprenyl-1,4-benzoquinol <=> 5-Methoxy-2-methyl-3-(all-trans-polyprenyl)benzene-1,4-diol. S-Adenosyl-L-methionine + 2-Methoxy-6-all-trans-polyprenyl-1,4-benzoquinol <=> S-Adenosyl-L-homocysteine + 5-Methoxy-2-methyl-3-(all-trans-polyprenyl)benzene-1,4-diol (R09737, EC 2.1.1.201). Catalysed by 2-methoxy-6-polyprenyl-1,4-benzoquinol methylase: PITG_07701.
  D-Fructose 6-phosphate <=> D-Mannose 6-phosphate. D-Mannose 6-phosphate <=> D-Fructose 6-phosphate (R00772, EC 5.3.1.8). Catalysed by mannose-6-phosphate isomerase: PITG_19774.
  D-Mannose 1-phosphate <=> GDP-mannose. GTP + D-Mannose 1-phosphate <=> Diphosphate + GDP-mannose (R00885, EC 2.7.7.13). Catalysed by mannose-1-phosphate guanylyltransferase: PITG_11097, PITG_14229.
  L-Galactono-1,4-lactone <=> Ascorbate. L-Galactono-1,4-lactone + 2 Ferricytochrome c <=> Ascorbate + 2 Ferrocytochrome c + 2 H+ (R00640, EC 1.3.2.3). Catalysed by L-galactono-1,4-lactone dehydrogenase: PITG_05465.
  L-Methionine <=> S-Adenosyl-L-methionine. Orthophosphate + Diphosphate + S-Adenosyl-L-methionine <=> ATP + L-Methionine + H2O (R00177, EC 2.5.1.6). Catalysed by S-adenosylmethionine synthetase: PITG_17516.
  Phenylpyruvate <=> L-Phenylalanine. L-Phenylalanine + 2-Oxoglutarate <=> Phenylpyruvate + L-Glutamate (R00694, EC 2.6.1.1, 2.6.1.5, 2.6.1.9). Catalysed by tyrosine aminotransferase: PITG_03427; histidinol-phosphate aminotransferase: PITG_03620; aspartate aminotransferase, mitochondrial: PITG_02256; bifunctional aspartate aminotransferase and glutamate/aspartate-prephenate aminotransferase: PITG_01188, PITG_01195.
  O-Acetyl-L-serine + Hydrogen sulfide <=> L-Cysteine. O-Acetyl-L-serine + Hydrogen sulfide <=> L-Cysteine + Acetate (R00897, EC 2.5.1.47). Catalysed by cysteine synthase: PITG_06265, PITG_06267, PITG_12725, PITG_12727, PITG_22764.
  trans,trans-Farnesyl diphosphate <=> S-Farnesyl protein. trans,trans-Farnesyl diphosphate + Protein-cysteine <=> S-Farnesyl protein + Diphosphate (R09844, EC 2.5.1.58). Catalysed by protein farnesyltransferase subunit beta: PITG_16071; protein farnesyltransferase/geranylgeranyltransferase type-1 subunit alpha: PITG_11142.
  S-Farnesyl protein <=> Protein C-terminal S-farnesyl-L-cysteine. S-Farnesyl protein + H2O <=> Protein C-terminal S-farnesyl-L-cysteine + Peptide (R09845, EC 3.4.24.84). Catalysed by STE24 endopeptidase: PITG_12517; intramembrane prenyl-peptidase: PITG_04001.
  Protein C-terminal S-farnesyl-L-cysteine <=> Protein C-terminal S-farnesyl-L-cysteine methyl ester. S-Adenosyl-L-methionine + Protein C-terminal S-farnesyl-L-cysteine <=> S-Adenosyl-L-homocysteine + Protein C-terminal S-farnesyl-L-cysteine methyl ester (R04496, EC 2.1.1.100). Catalysed by protein-S-isoprenylcysteine O-methyltransferase: PITG_14497, PITG_19488.
  Protein C-terminal S-farnesyl-L-cysteine <=> Protein C-terminal S-farnesyl-L-cysteine methyl ester. Protein C-terminal S-farnesyl-L-cysteine + Methanol <=> Protein C-terminal S-farnesyl-L-cysteine methyl ester + H2O (R09846, EC 3.1.1.-). Catalysed by prenylcysteine alpha-carboxyl methylesterase: PITG_16930.
  Acetyl-CoA + Oxaloacetate <=> Citrate. ATP + Citrate + CoA <=> ADP + Orthophosphate + Acetyl-CoA + Oxaloacetate (R00352, EC 2.3.3.8). Catalysed by ATP citrate (pro-S)-lyase: PITG_18720.
  Acetyl-CoA <=> Malonyl-CoA. ATP + Acetyl-CoA + HCO3- <=> ADP + Orthophosphate + Malonyl-CoA (R00742, EC 6.4.1.2). Catalysed by acetyl-CoA carboxylase / biotin carboxylase 1: PITG_18706.
  Acetaldehyde <=> Acetate. Acetaldehyde + NAD+ + H2O <=> Acetate + NADH + H+ (R00710, EC 1.2.1.3). Catalysed by aldehyde dehydrogenase (NAD+): PITG_01253, PITG_10940, PITG_11229, PITG_11605, PITG_18012; aldehyde dehydrogenase family 7 member A1: PITG_05462.
  Acetate <=> Acetyl-CoA. ATP + Acetate + CoA <=> AMP + Diphosphate + Acetyl-CoA (R00235, EC 6.2.1.1). Catalysed by acetyl-CoA synthetase: PITG_00719, PITG_00720, PITG_00721.
  Propanoyl-CoA + Acetyl-CoA <=> 2-Methylacetoacetyl-CoA. Propanoyl-CoA + Acetyl-CoA <=> CoA + 2-Methylacetoacetyl-CoA (R00927, EC 2.3.1.16). Catalysed by acetyl-CoA acyltransferase 2: PITG_07197; acetyl-CoA acyltransferase: PITG_01208; acetyl-CoA acyltransferase 1: PITG_07953.
  cis-beta-D-Glucosyl-2-hydroxycinnamate <=> cis-2-Hydroxycinnamate. cis-beta-D-Glucosyl-2-hydroxycinnamate + H2O <=> cis-2-Hydroxycinnamate + D-Glucose (R04998, EC 3.2.1.21). Catalysed by beta-glucosidase: PITG_15791; beta-glucosidase: PITG_03135, PITG_03136, PITG_03140, PITG_03141, PITG_03213, PITG_03411, PITG_05065, PITG_05066, PITG_06563, PITG_15905, PITG_16558, PITG_16559, PITG_17546, PITG_18069, PITG_21046, PITG_22095.
  Very-long-chain acyl-CoA + Malonyl-CoA <=> Very-long-chain 3-oxoacyl-CoA. Very-long-chain acyl-CoA + Malonyl-CoA <=> Very-long-chain 3-oxoacyl-CoA + CO2 + CoA (R10825, EC 2.3.1.199). Catalysed by elongation of very long chain fatty acids protein 6: PITG_01411; elongation of very long chain fatty acids protein 4: PITG_13178, PITG_16760, PITG_16761.
  4-Hydroxybenzoate + all-trans-Nonaprenyl diphosphate <=> 3-Nonaprenyl-4-hydroxybenzoate. all-trans-Nonaprenyl diphosphate + 4-Hydroxybenzoate <=> Diphosphate + 3-Nonaprenyl-4-hydroxybenzoate (R07273, EC 2.5.1.39). Catalysed by 4-hydroxybenzoate polyprenyltransferase: PITG_02846.
  L-Aspartate <=> Oxaloacetate. L-Aspartate + 2-Oxoglutarate <=> Oxaloacetate + L-Glutamate (R00355, EC 2.6.1.1). Catalysed by aspartate aminotransferase, mitochondrial: PITG_02256.
  Pyruvate <=> Phosphoenolpyruvate. ATP + Pyruvate <=> ADP + Phosphoenolpyruvate (R00200, EC 2.7.1.40). Catalysed by pyruvate kinase: PITG_02757, PITG_07405, PITG_09393, PITG_09394, PITG_09400.
  Pyruvate <=> Acetyl-CoA. Pyruvate + CoA + NAD+ <=> Acetyl-CoA + CO2 + NADH + H+ (R00209, EC 1.2.1.104). Catalysed by pyruvate dehydrogenase E1 component subunit alpha: PITG_03277; pyruvate dehydrogenase E1 component subunit beta: PITG_19161; dihydrolipoyl dehydrogenase: PITG_15359, PITG_18935; pyruvate dehydrogenase E2 component (dihydrolipoyllysine-residue acetyltransferase): PITG_06108, PITG_11929.
  L-Tyrosine <=> 3,4-Dihydroxy-L-phenylalanine. L-Tyrosine + Oxygen <=> 3,4-Dihydroxy-L-phenylalanine + H2O (R00731, EC 1.14.18.1). Catalysed by tyrosinase: PITG_05533, PITG_09759, PITG_22861.
  L-Tyrosine <=> 3-(4-Hydroxyphenyl)pyruvate. L-Tyrosine + 2-Oxoglutarate <=> 3-(4-Hydroxyphenyl)pyruvate + L-Glutamate (R00734, EC 2.6.1.1, 2.6.1.5, 2.6.1.9). Catalysed by tyrosine aminotransferase: PITG_03427; histidinol-phosphate aminotransferase: PITG_03620; aspartate aminotransferase, mitochondrial: PITG_02256; bifunctional aspartate aminotransferase and glutamate/aspartate-prephenate aminotransferase: PITG_01188, PITG_01195.
  Tyramine <=> Dopamine. Tyramine + Oxygen + NADH + H+ <=> Dopamine + NAD+ + H2O (R02383, EC 1.14.18.1). Catalysed by tyrosinase: PITG_05533, PITG_09759, PITG_22861.
  Dimethylallyl diphosphate <=> tRNA containing 6-isopentenyladenosine. Dimethylallyl diphosphate + tRNA adenine <=> Diphosphate + tRNA containing 6-isopentenyladenosine (R01122, EC 2.5.1.75). Catalysed by tRNA dimethylallyltransferase: PITG_03158.
  Menaquinone <=> Menaquinol. Menaquinone + H+ + NADH <=> Menaquinol + NAD+ (R02964, EC 1.6.5.2). Catalysed by NAD(P)H dehydrogenase (quinone): PITG_12444, PITG_13737, PITG_13761, PITG_13762, PITG_13763, PITG_19721.
  Phylloquinol <=> Phylloquinone. Phylloquinone + NADH + H+ <=> Phylloquinol + NAD+ (R03816, EC 1.6.5.2). Catalysed by NAD(P)H dehydrogenase (quinone): PITG_12444, PITG_13737, PITG_13761, PITG_13762, PITG_13763, PITG_19721.
  2-Oxoglutarate <=> Succinyl-CoA. 2-Oxoglutarate + CoA + NAD+ <=> Succinyl-CoA + CO2 + NADH + H+ (R08549, EC 1.2.1.105). Catalysed by 2-oxoglutarate dehydrogenase E1 component: PITG_16966, PITG_19191; dihydrolipoyl dehydrogenase: PITG_15359, PITG_18935; 2-oxoglutarate dehydrogenase E2 component (dihydrolipoamide succinyltransferase): PITG_15705, PITG_22743.
  L-Glutamate <=> 2-Oxoglutarate. 2 L-Glutamate + NADP+ <=> L-Glutamine + 2-Oxoglutarate + NADPH + H+ (R00114, EC 1.4.1.13). Catalysed by glutamate synthase (NADPH) small chain: PITG_07380.
  L-Glutamate <=> L-Glutamyl 5-phosphate. ATP + L-Glutamate <=> ADP + L-Glutamyl 5-phosphate (R00239, EC 2.7.2.11). Catalysed by delta-1-pyrroline-5-carboxylate synthetase: PITG_12161.
  L-Glutamate <=> N-Acetyl-L-glutamate. Acetyl-CoA + L-Glutamate <=> CoA + N-Acetyl-L-glutamate (R00259, EC 2.3.1.1). Catalysed by glutamate N-acetyltransferase / amino-acid N-acetyltransferase: PITG_04698; amino-acid N-acetyltransferase: PITG_01564.
  N-Acetyl-L-glutamate <=> N-Acetyl-L-glutamate 5-phosphate. ATP + N-Acetyl-L-glutamate <=> ADP + N-Acetyl-L-glutamate 5-phosphate (R02649, EC 2.7.2.8). Catalysed by N-acetyl-gamma-glutamyl-phosphate reductase / acetylglutamate kinase: PITG_03101.
  Uroporphyrinogen I <=> Coproporphyrinogen I. Uroporphyrinogen I <=> Coproporphyrinogen I + 4 CO2 (R04972, EC 4.1.1.37). Catalysed by uroporphyrinogen decarboxylase: PITG_00566.
  Coproporphyrinogen III <=> Coproporphyrin III. Coproporphyrinogen III + 3 Oxygen <=> Coproporphyrin III + 3 Hydrogen peroxide (R04178, EC 1.3.3.15). Catalysed by protoporphyrinogen/coproporphyrinogen III oxidase: PITG_01514.
  Heme <=> Heme O. Heme + H2O + trans,trans-Farnesyl diphosphate <=> Heme O + Diphosphate (R07411, EC 2.5.1.141). Catalysed by heme o synthase: PITG_12264.
  Heme O <=> Heme A. Heme O + H2O + 2 Acceptor <=> Heme A + 2 Reduced acceptor (R07412, EC 1.17.99.9). Catalysed by heme a synthase: PITG_00688, PITG_16016.
  Heme <=> Biliverdin. Heme + 6 Reduced ferredoxin + 3 Oxygen + 6 H+ <=> Biliverdin + Fe2+ + CO + 6 Oxidized ferredoxin + 3 H2O (R11579, EC 1.14.15.20). Catalysed by heme oxygenase (biliverdin-producing, ferredoxin): PITG_08411.
  3-Phospho-D-glycerate <=> 3-Phospho-D-glyceroyl phosphate. ATP + 3-Phospho-D-glycerate <=> ADP + 3-Phospho-D-glyceroyl phosphate (R01512, EC 2.7.2.3). Catalysed by phosphoglycerate kinase: PITG_00132, PITG_09402.
  L-Serine <=> Pyruvate. L-Serine <=> Pyruvate + Ammonia (R00220, EC 4.3.1.19). Catalysed by threonine dehydratase: PITG_07283, PITG_08022.
  L-Serine <=> O-Phospho-L-serine. O-Phospho-L-serine + H2O <=> L-Serine + Orthophosphate (R00582, EC 3.1.3.3). Catalysed by phosphoserine phosphatase: PITG_00166.
  L-Serine <=> L-Cysteine. L-Serine + Hydrogen sulfide <=> L-Cysteine + H2O (R00891, EC 4.2.1.22). Catalysed by cystathionine beta-synthase: PITG_13262, PITG_14697.
  L-Serine <=> L-Cystathionine. L-Serine + L-Homocysteine <=> L-Cystathionine + H2O (R01290, EC 4.2.1.22). Catalysed by cystathionine beta-synthase: PITG_13262, PITG_14697.
  L-Cystathionine <=> L-Cysteine. L-Cystathionine + H2O <=> L-Cysteine + Ammonia + 2-Oxobutanoate (R01001, EC 4.4.1.1). Catalysed by cystathionine gamma-lyase: PITG_08445.
